A KEGG organism pathway
Organism: Methanocella conradii (Prokaryotes > Archaea > Methanobacteriota > Methanocella)
The steps and any description are KEGG's general ones. This genome's genes are matched to them by orthology.

Reaction sequence 1:
1. 2-Oxoglutarate + Acetyl-CoA => (R)-2-Hydroxybutane-1,2,4-tricarboxylate. Acetyl-CoA + H2O + 2-Oxoglutarate <=> (R)-2-Hydroxybutane-1,2,4-tricarboxylate + CoA (R00271, EC 2.3.3.14). Catalysed by methanogen homocitrate synthase: aksA (Mtc_1560).
2. (R)-2-Hydroxybutane-1,2,4-tricarboxylate => (Z)-But-1-ene-1,2,4-tricarboxylate. (R)-2-Hydroxybutane-1,2,4-tricarboxylate <=> (Z)-But-1-ene-1,2,4-tricarboxylate + H2O (R03444, EC 4.2.1.114). Catalysed by methanogen homoaconitase large subunit: leuC-2 (Mtc_1559); methanogen homoaconitase small subunit: leuD-2 (Mtc_1558).
3. (Z)-But-1-ene-1,2,4-tricarboxylate => Homoisocitrate. Homoisocitrate <=> (Z)-But-1-ene-1,2,4-tricarboxylate + H2O (R04371, EC 4.2.1.114). Catalysed by methanogen homoaconitase large subunit: leuC-2; methanogen homoaconitase small subunit: leuD-2.
* Alternative to steps 2-3: (R)-2-Hydroxybutane-1,2,4-tricarboxylate <=> Homoisocitrate (R09720, EC 4.2.1.114). Catalysed by methanogen homoaconitase large subunit: leuC-2; methanogen homoaconitase small subunit: leuD-2.
4. Homoisocitrate => 2-Oxoadipate. Homoisocitrate + NAD+ <=> 2-Oxoadipate + CO2 + NADH + H+ (R01934, EC 1.1.1.87). Catalysed by methanogen homoisocitrate dehydrogenase: aksF (Mtc_1557).
5. 2-Oxoadipate + Acetyl-CoA => (R)-(Homo)2-citrate. 2-Oxoadipate + Acetyl-CoA + H2O <=> (R)-(Homo)2-citrate + CoA (R08331, EC 2.3.3.-). Catalysed by methanogen homocitrate synthase: aksA.
6. (R)-(Homo)2-citrate => cis-(Homo)2-aconitate. (R)-(Homo)2-citrate <=> cis-(Homo)2-aconitate + H2O (R10392, EC 4.2.1.114). Catalysed by methanogen homoaconitase large subunit: leuC-2; methanogen homoaconitase small subunit: leuD-2.
7. cis-(Homo)2-aconitate => (-)-threo-Iso(homo)2-citrate. cis-(Homo)2-aconitate + H2O <=> (-)-threo-Iso(homo)2-citrate (R10393, EC 4.2.1.114). Catalysed by methanogen homoaconitase large subunit: leuC-2; methanogen homoaconitase small subunit: leuD-2.
* Alternative to steps 6-7: (R)-(Homo)2-citrate <=> (-)-threo-Iso(homo)2-citrate (R10391, EC 4.2.1.114). Catalysed by methanogen homoaconitase large subunit: leuC-2; methanogen homoaconitase small subunit: leuD-2.
8. (-)-threo-Iso(homo)2-citrate => 2-Oxopimelate. (-)-threo-Iso(homo)2-citrate + NAD+ <=> 2-Oxopimelate + CO2 + NADH + H+ (R08214, EC 1.1.1.-). Catalysed by methanogen homoisocitrate dehydrogenase: aksF.
9. 2-Oxopimelate + Acetyl-CoA => (R)-(Homo)3-citrate. 2-Oxopimelate + Acetyl-CoA + H2O <=> (R)-(Homo)3-citrate + CoA (R08332, EC 2.3.3.-). Catalysed by methanogen homocitrate synthase: aksA.
10. (R)-(Homo)3-citrate => cis-(Homo)3-aconitate. (R)-(Homo)3-citrate <=> cis-(Homo)3-aconitate + H2O (R10395, EC 4.2.1.114). Catalysed by methanogen homoaconitase large subunit: leuC-2; methanogen homoaconitase small subunit: leuD-2.
11. cis-(Homo)3-aconitate => (-)-threo-Iso(homo)3-citrate. cis-(Homo)3-aconitate + H2O <=> (-)-threo-Iso(homo)3-citrate (R10396, EC 4.2.1.114). Catalysed by methanogen homoaconitase large subunit: leuC-2; methanogen homoaconitase small subunit: leuD-2.
* Alternative to steps 10-11: (R)-(Homo)3-citrate <=> (-)-threo-Iso(homo)3-citrate (R10394, EC 4.2.1.114). Catalysed by methanogen homoaconitase large subunit: leuC-2; methanogen homoaconitase small subunit: leuD-2.
12. (-)-threo-Iso(homo)3-citrate => 2-Oxosuberate. (-)-threo-Iso(homo)3-citrate + NAD+ <=> 2-Oxosuberate + CO2 + NADH + H+ (R08215, EC 1.1.1.-). Catalysed by methanogen homoisocitrate dehydrogenase: aksF.

Reaction sequence 2:
1. Pyruvate => (S)-2-Acetolactate. (S)-2-Acetolactate + CO2 <=> 2 Pyruvate (R00226, EC 2.2.1.6). Catalysed by acetolactate synthase I/II/III large subunit: ilvB (Mtc_0211); acetolactate synthase I/III small subunit: ilvN (Mtc_0212).
2. (S)-2-Acetolactate <=> 3-Hydroxy-3-methyl-2-oxobutanoic acid (R05071, EC 1.1.1.86). Catalysed by ketol-acid reductoisomerase: ilvC (Mtc_0561).
3. 3-Hydroxy-3-methyl-2-oxobutanoic acid => (R)-2,3-Dihydroxy-3-methylbutanoate. (R)-2,3-Dihydroxy-3-methylbutanoate + NADP+ <=> 3-Hydroxy-3-methyl-2-oxobutanoic acid + NADPH + H+ (R04440, EC 1.1.1.86). Catalysed by ketol-acid reductoisomerase: ilvC.
* Alternative to steps 2-3: (S)-2-Acetolactate => (R)-2,3-Dihydroxy-3-methylbutanoate. (R)-2,3-Dihydroxy-3-methylbutanoate + NADP+ <=> (S)-2-Acetolactate + NADPH + H+ (R04439, EC 1.1.1.86). Catalysed by ketol-acid reductoisomerase: ilvC.
4. (R)-2,3-Dihydroxy-3-methylbutanoate => 3-Methyl-2-oxobutanoic acid. (R)-2,3-Dihydroxy-3-methylbutanoate <=> 3-Methyl-2-oxobutanoic acid + H2O (R04441, EC 4.2.1.9). Catalysed by dihydroxy-acid dehydratase: ilvD-1 (Mtc_0530), ilvD-2 (Mtc_0830).
5. 3-Methyl-2-oxobutanoic acid <=> L-Valine. L-Valine + 2-Oxoglutarate <=> 3-Methyl-2-oxobutanoic acid + L-Glutamate (R01214, EC 2.6.1.42). Catalysed by branched-chain amino acid aminotransferase: ilvE (Mtc_0132).
6. New starting compound: 2-Oxobutanoate => (S)-2-Aceto-2-hydroxybutanoate. Pyruvate + 2-Oxobutanoate <=> (S)-2-Aceto-2-hydroxybutanoate + CO2 (R08648, EC 2.2.1.6). Catalysed by acetolactate synthase I/II/III large subunit: ilvB; acetolactate synthase I/III small subunit: ilvN.
7. (S)-2-Aceto-2-hydroxybutanoate <=> (R)-3-Hydroxy-3-methyl-2-oxopentanoate (R05069, EC 1.1.1.86). Catalysed by ketol-acid reductoisomerase: ilvC.
8. (R)-3-Hydroxy-3-methyl-2-oxopentanoate => (R)-2,3-Dihydroxy-3-methylpentanoate. (R)-2,3-Dihydroxy-3-methylpentanoate + NADP+ <=> (R)-3-Hydroxy-3-methyl-2-oxopentanoate + NADPH + H+ (R05068, EC 1.1.1.86). Catalysed by ketol-acid reductoisomerase: ilvC.
9. (R)-2,3-Dihydroxy-3-methylpentanoate => (S)-3-Methyl-2-oxopentanoic acid. (R)-2,3-Dihydroxy-3-methylpentanoate <=> (S)-3-Methyl-2-oxopentanoic acid + H2O (R05070, EC 4.2.1.9). Catalysed by dihydroxy-acid dehydratase: ilvD-1, ilvD-2.
10. (S)-3-Methyl-2-oxopentanoic acid <=> L-Isoleucine. L-Isoleucine + 2-Oxoglutarate <=> (S)-3-Methyl-2-oxopentanoic acid + L-Glutamate (R02199, EC 2.6.1.42). Catalysed by branched-chain amino acid aminotransferase: ilvE.

Reaction sequence 3:
1. L-Glutamate => N-Acetyl-L-glutamate. Acetyl-CoA + L-Glutamate <=> CoA + N-Acetyl-L-glutamate (R00259, EC 2.3.1.1). Catalysed by glutamate N-acetyltransferase / amino-acid N-acetyltransferase: argJ (Mtc_2358).
2. N-Acetyl-L-glutamate => N-Acetyl-L-glutamate 5-phosphate. ATP + N-Acetyl-L-glutamate <=> ADP + N-Acetyl-L-glutamate 5-phosphate (R02649, EC 2.7.2.8). Catalysed by acetylglutamate kinase: argB (Mtc_1484).
3. N-Acetyl-L-glutamate 5-phosphate => N-Acetyl-L-glutamate 5-semialdehyde. N-Acetyl-L-glutamate 5-semialdehyde + Orthophosphate + NADP+ <=> N-Acetyl-L-glutamate 5-phosphate + NADPH + H+ (R03443, EC 1.2.1.38). Catalysed by N-acetyl-gamma-glutamyl-phosphate reductase: argC (Mtc_2360).
4. N-Acetyl-L-glutamate 5-semialdehyde => N-Acetylornithine. N-Acetylornithine + 2-Oxoglutarate <=> N-Acetyl-L-glutamate 5-semialdehyde + L-Glutamate (R02283, EC 2.6.1.11). Catalysed by acetylornithine/N-succinyldiaminopimelate aminotransferase: argD (Mtc_0688).
5. N-Acetylornithine => L-Ornithine. N-Acetylornithine + H2O <=> Acetate + L-Ornithine (R00669, EC 3.5.1.16). Catalysed by acetylornithine deacetylase: argE (Mtc_0327). Alternatively: N-Acetylornithine + L-Glutamate <=> L-Ornithine + N-Acetyl-L-glutamate (R02282, EC 2.3.1.35). Catalysed by glutamate N-acetyltransferase / amino-acid N-acetyltransferase: argJ.

Reaction sequence 4:
1. Pyruvate => (R)-2-Methylmalate. Acetyl-CoA + Pyruvate + H2O <=> (R)-2-Methylmalate + CoA (R07399, EC 2.3.3.21). Catalysed by (R)-citramalate synthase: cimA (Mtc_0210).
2. (R)-2-Methylmalate => 2-Methylmaleate. (R)-2-Methylmalate <=> 2-Methylmaleate + H2O (R03896, EC 4.2.1.35). Catalysed by 3-isopropylmalate/(R)-2-methylmalate dehydratase large subunit: leuC-1 (Mtc_0571), leuC-3 (Mtc_2156); 3-isopropylmalate/(R)-2-methylmalate dehydratase small subunit: leuD-1 (Mtc_0572), leuD-3 (Mtc_2155).
3. 2-Methylmaleate => D-erythro-3-Methylmalate. 2-Methylmaleate + H2O <=> D-erythro-3-Methylmalate (R03898, EC 4.2.1.35). Catalysed by 3-isopropylmalate/(R)-2-methylmalate dehydratase large subunit: leuC-1, leuC-3; 3-isopropylmalate/(R)-2-methylmalate dehydratase small subunit: leuD-1, leuD-3.
4. D-erythro-3-Methylmalate => 2-Oxobutanoate. 2-Oxobutanoate + CO2 + NADH + H+ <=> D-erythro-3-Methylmalate + NAD+ (R00994, EC 1.1.1.85). Catalysed by 3-isopropylmalate dehydrogenase: leuB (Mtc_0573).

Reaction sequence 5:
1. 3-Methyl-2-oxobutanoic acid + Acetyl-CoA => alpha-Isopropylmalate. alpha-Isopropylmalate + CoA <=> Acetyl-CoA + 3-Methyl-2-oxobutanoic acid + H2O (R01213, EC 2.3.3.13). Catalysed by 2-isopropylmalate synthase: leuA (Mtc_0218).
2. alpha-Isopropylmalate => (2R,3S)-3-Isopropylmalate. alpha-Isopropylmalate <=> 2-Isopropylmaleate + H2O (R03968, EC 4.2.1.33). Catalysed by 3-isopropylmalate/(R)-2-methylmalate dehydratase large subunit: leuC-1, leuC-3; 3-isopropylmalate/(R)-2-methylmalate dehydratase small subunit: leuD-1, leuD-3. Then: (2R,3S)-3-Isopropylmalate <=> 2-Isopropylmaleate + H2O (R04001, EC 4.2.1.33). Catalysed by 3-isopropylmalate/(R)-2-methylmalate dehydratase large subunit: leuC-1, leuC-3; 3-isopropylmalate/(R)-2-methylmalate dehydratase small subunit: leuD-1, leuD-3.
3. (2R,3S)-3-Isopropylmalate => 4-Methyl-2-oxopentanoate. (2R,3S)-3-Isopropylmalate + NAD+ <=> (2S)-2-Isopropyl-3-oxosuccinate + NADH + H+ (R04426, EC 1.1.1.85). Catalysed by 3-isopropylmalate dehydrogenase: leuB. Then: 4-Methyl-2-oxopentanoate + CO2 <=> (2S)-2-Isopropyl-3-oxosuccinate (R01652). Non-enzymatic.

Reaction sequence 6 (genes listed for only part of it):
1. Oxaloacetate + Acetyl-CoA => Citrate. Citrate + CoA <=> Acetyl-CoA + H2O + Oxaloacetate (R00351, EC 2.3.3.3). Catalysed by citrate (Re)-synthase: Mtc_1389.
2. Citrate => Isocitrate. Reaction R01325 then R01900 or R01324. No gene is listed for this step.
3. Isocitrate => 2-Oxoglutarate. Isocitrate + NAD+ <=> 2-Oxoglutarate + CO2 + NADH + H+ (R00709, EC 1.1.1.41). Catalysed by isocitrate dehydrogenase (NAD+): icd (Mtc_1353).

Further reactions:
* L-Aspartate => 4-Phospho-L-aspartate. ATP + L-Aspartate <=> ADP + 4-Phospho-L-aspartate (R00480, EC 2.7.2.4). Catalysed by aspartate kinase: lysC (Mtc_1539).
* 4-Phospho-L-aspartate => L-Aspartate 4-semialdehyde. L-Aspartate 4-semialdehyde + Orthophosphate + NADP+ <=> 4-Phospho-L-aspartate + NADPH + H+ (R02291, EC 1.2.1.11). Catalysed by aspartate-semialdehyde dehydrogenase: asd (Mtc_0359).
* Links 2-Oxoglutarate + L-Phenylalanine and L-Glutamate + Phenylpyruvate. L-Phenylalanine + 2-Oxoglutarate <=> Phenylpyruvate + L-Glutamate (R00694, EC 2.6.1.1). Catalysed by aspartate aminotransferase: Mtc_1359, Mtc_1379.
* Links 2-Oxoglutarate + L-Tyrosine and L-Glutamate + 3-(4-Hydroxyphenyl)pyruvate. L-Tyrosine + 2-Oxoglutarate <=> 3-(4-Hydroxyphenyl)pyruvate + L-Glutamate (R00734, EC 2.6.1.1). Catalysed by aspartate aminotransferase: Mtc_1359, Mtc_1379.
* 2-Oxoglutarate => Succinyl-CoA. 2-Oxoglutarate + CoA + NAD+ <=> Succinyl-CoA + CO2 + NADH + H+ (R08549, EC 1.2.1.105). Catalysed by dihydrolipoyl dehydrogenase: pdhD (Mtc_1893).
* Homoisocitrate => Oxaloglutarate. Homoisocitrate + NAD+ <=> Oxaloglutarate + NADH + H+ (R04862, EC 1.1.1.87). Catalysed by methanogen homoisocitrate dehydrogenase: aksF.
* Oxaloglutarate => 2-Oxoadipate. Oxaloglutarate <=> 2-Oxoadipate + CO2 (R01936, EC 1.1.1.87). Catalysed by methanogen homoisocitrate dehydrogenase: aksF.
* 2-Oxoadipate => Glutaryl-CoA. 2-Oxoadipate + CoA + NAD+ <=> Glutaryl-CoA + CO2 + NADH + H+ (R01933, EC 1.2.1.-). Catalysed by dihydrolipoyl dehydrogenase: pdhD.
* 2-Oxoadipate <=> L-2-Aminoadipate. L-2-Aminoadipate + 2-Oxoglutarate <=> 2-Oxoadipate + L-Glutamate (R01939, EC 2.6.1.39). Catalysed by 2-aminoadipate transaminase: Mtc_2158.
* Pyruvate => Acetyl-CoA. Pyruvate + CoA + NAD+ <=> Acetyl-CoA + CO2 + NADH + H+ (R00209, EC 1.2.1.104). Catalysed by pyruvate dehydrogenase E1 component subunit alpha: pdhA (Mtc_1890); pyruvate dehydrogenase E1 component subunit beta: pdhB (Mtc_1891); dihydrolipoyl dehydrogenase: pdhD; pyruvate dehydrogenase E2 component (dihydrolipoyllysine-residue acetyltransferase): pdhC (Mtc_1892).
* Pyruvate => Acetyl-CoA. 2 Reduced ferredoxin + Acetyl-CoA + CO2 + 2 H+ <=> 2 Oxidized ferredoxin + Pyruvate + CoA (R01196, EC 1.2.7.1). Catalysed by pyruvate ferredoxin oxidoreductase alpha subunit: porA-1 (Mtc_0842), porA-2 (Mtc_1765); pyruvate ferredoxin oxidoreductase beta subunit: porB-1 (Mtc_0843), porB-2 (Mtc_1766); pyruvate ferredoxin oxidoreductase delta subunit: porD-1 (Mtc_0841), porD-2 (Mtc_1763); pyruvate ferredoxin oxidoreductase gamma subunit: porC-1 (Mtc_0840), porC-2 (Mtc_1764).
* 3-Methyl-2-oxobutanoic acid => 2-Methylpropanoyl-CoA. 3-Methyl-2-oxobutanoic acid + CoA + NAD+ <=> 2-Methylpropanoyl-CoA + CO2 + NADH + H+ (R01210, EC 1.2.1.25). Catalysed by dihydrolipoyl dehydrogenase: pdhD.
* 2-Oxobutanoate => Propanoyl-CoA. 2 Oxidized ferredoxin + 2-Oxobutanoate + CoA <=> 2 Reduced ferredoxin + Propanoyl-CoA + CO2 + 2 H+ (R01199, EC 1.2.7.1). Catalysed by pyruvate ferredoxin oxidoreductase alpha subunit: porA-1, porA-2; pyruvate ferredoxin oxidoreductase beta subunit: porB-1, porB-2; pyruvate ferredoxin oxidoreductase delta subunit: porD-1, porD-2; pyruvate ferredoxin oxidoreductase gamma subunit: porC-1, porC-2.
* 2-Oxobutanoate <=> (S)-2-Aminobutanoate. (S)-2-Aminobutanoate + 2-Oxoglutarate <=> 2-Oxobutanoate + L-Glutamate (R10991, EC 2.6.1.42). Catalysed by branched-chain amino acid aminotransferase: ilvE.
* (S)-3-Methyl-2-oxopentanoic acid => (S)-2-Methylbutanoyl-CoA. (S)-3-Methyl-2-oxopentanoic acid + CoA + NAD+ <=> (S)-2-Methylbutanoyl-CoA + CO2 + NADH + H+ (R03171, EC 1.2.1.25). Catalysed by dihydrolipoyl dehydrogenase: pdhD.
* Oxaloacetate <=> L-Aspartate. L-Aspartate + 2-Oxoglutarate <=> Oxaloacetate + L-Glutamate (R00355, EC 2.6.1.1). Catalysed by aspartate aminotransferase: Mtc_1359, Mtc_1379.
* alpha-Isopropylmalate => (2R,3S)-3-Isopropylmalate. (2R,3S)-3-Isopropylmalate <=> alpha-Isopropylmalate (R10170, EC 4.2.1.33). Catalysed by 3-isopropylmalate/(R)-2-methylmalate dehydratase large subunit: leuC-1, leuC-3; 3-isopropylmalate/(R)-2-methylmalate dehydratase small subunit: leuD-1, leuD-3.
* (2R,3S)-3-Isopropylmalate => 4-Methyl-2-oxopentanoate. (2R,3S)-3-Isopropylmalate + NAD+ <=> 4-Methyl-2-oxopentanoate + CO2 + NADH + H+ (R10052, EC 1.1.1.85). Catalysed by 3-isopropylmalate dehydrogenase: leuB.
* 4-Methyl-2-oxopentanoate <=> L-Leucine. L-Leucine + 2-Oxoglutarate <=> 4-Methyl-2-oxopentanoate + L-Glutamate (R01090, EC 2.6.1.42). Catalysed by branched-chain amino acid aminotransferase: ilvE.
* 4-Methyl-2-oxopentanoate => 3-Methylbutanoyl-CoA. 4-Methyl-2-oxopentanoate + CoA + NAD+ <=> 3-Methylbutanoyl-CoA + CO2 + NADH + H+ (R01651, EC 1.2.1.25). Catalysed by dihydrolipoyl dehydrogenase: pdhD.
* L-Alanine <=> Pyruvate. L-Alanine + Glyoxylate <=> Pyruvate + Glycine (R00369, EC 2.6.1.-). Catalysed by 2-aminoadipate transaminase: Mtc_2158.
* 2-(2'-Methylthio)ethylmalic acid <=> 3-(2'-Methylthio)ethylmalic acid (R08620, EC 4.2.1.170). Catalysed by 3-isopropylmalate/(R)-2-methylmalate dehydratase large subunit: leuC-1, leuC-3.
* Links 2-Oxo-5-methylthiopentanoic acid and Homomethionine. 2-Oxo-5-methylthiopentanoic acid + L-Amino acid <=> Homomethionine + 2-Oxo acid (R08622, EC 2.6.1.-). Catalysed by branched-chain amino acid aminotransferase: ilvE.
* 2-(3'-Methylthio)propylmalic acid <=> 3-(3'-Methylthio)propylmalic acid (R08624, EC 4.2.1.170). Catalysed by 3-isopropylmalate/(R)-2-methylmalate dehydratase large subunit: leuC-1, leuC-3.
* Links 2-Oxo-6-methylthiohexanoic acid and Dihomomethionine. 2-Oxo-6-methylthiohexanoic acid + L-Amino acid <=> Dihomomethionine + 2-Oxo acid (R08626, EC 2.6.1.-). Catalysed by branched-chain amino acid aminotransferase: ilvE.
* 2-(4'-Methylthio)butylmalic acid <=> 3-(4'-Methylthio)butylmalic acid (R08628, EC 4.2.1.170). Catalysed by 3-isopropylmalate/(R)-2-methylmalate dehydratase large subunit: leuC-1, leuC-3.
* 2-(5'-Methylthio)pentylmalic acid <=> 3-(5'-Methylthio)pentylmalic acid (R08634, EC 4.2.1.170). Catalysed by 3-isopropylmalate/(R)-2-methylmalate dehydratase large subunit: leuC-1, leuC-3.
* 2-(6'-Methylthio)hexylmalic acid <=> 3-(6'-Methylthio)hexylmalic acid (R08641, EC 4.2.1.170). Catalysed by 3-isopropylmalate/(R)-2-methylmalate dehydratase large subunit: leuC-1, leuC-3.
* 2-(7'-Methylthio)heptylmalic acid <=> 3-(7'-Methylthio)heptylmalic acid (R08645, EC 4.2.1.170). Catalysed by 3-isopropylmalate/(R)-2-methylmalate dehydratase large subunit: leuC-1, leuC-3.

The pathway described above: 2-Oxocarboxylic acid metabolism - Methanocella conradii
KEGG pathway mez01210
Class: Pathway map

2-Oxocarboxylic acids, also called 2-oxo acids and alpha-keto acids, are the most elementary set of metabolites that includes pyruvate (2-oxopropanoate), 2-oxobutanoate, oxaloacetate (2-oxosuccinate) and 2-oxoglutarate. This diagram illustrates the architecture of chain extension and modification reaction modules for 2-oxocarboxylic acids. The chain extension module RM001 is a tricarboxylic pathway where acetyl-CoA derived carbon is used to extend the chain length by one. The chain modification modules RM002 (including RM032) and RM033, together with a reductive amination step (RC00006 or RC00036), generate basic and branched-chain amino acids, respectively. The modification module RM030 is used in the biosynthesis of glucosinolates, a class of plant secondary metabolites, for conversion to oxime followed by addition of thio-glucose moiety. Furthermore, the chain extension from 2-oxoadipate to 2-oxosuberate is followed by coenzyme B biosynthesis in methonogenic archaea.

Modules complete in this genome:
* Valine/isoleucine biosynthesis, pyruvate => valine / 2-oxobutanoate => isoleucine (M00019)
* Ornithine biosynthesis, glutamate => ornithine (M00028)
* Isoleucine biosynthesis, pyruvate => 2-oxobutanoate (M00535)
* 2-Oxocarboxylic acid chain extension, 2-oxoglutarate => 2-oxoadipate => 2-oxopimelate => 2-oxosuberate (M00608)
* Leucine biosynthesis, 2-oxoisovalerate => 2-oxoisocaproate (M00432)
* Pyruvate oxidation, pyruvate => acetyl-CoA (M00307)
